Lactobacillus vaginalis DSM 5837 = ATCC 49540 (Tjmoutinho/Lactobacillus): Glycerophospholipid metabolism
Organism: Limosilactobacillus vaginalis DSM 5837 = ATCC 49540
9 reactions and 6 genes.
The model file names no subsystems; reactions are grouped by the subsystem or pathway that their identifiers have in BiGG, VMH, KEGG or MetaCyc, so a group may be only a fragment of its pathway.

- H2O + Glycerophosphocholine → H+ + Glycerol-3-phosphate + Choline in the cytosol. sn-Glycero-3-phosphocholine glycerophosphohydrolase (EC 3.1.4.2, 3.1.4.46), encoded by 1423814_._6_._peg_._50.
- NADP + Glycerol-3-phosphate ⇌ NADPH + H+ + Glycerone-phosphate in the cytosol. sn-Glycerol-3-phosphate:NADP+ 2-oxidoreductase (EC 1.1.1.94), encoded by 1423814_._6_._peg_._236 or 1423814_._6_._peg_._236.
- NAD + Glycerol-3-phosphate ⇌ NADH + H+ + Glycerone-phosphate in the cytosol. sn-Glycerol-3-phosphate:NAD+ 2-oxidoreductase (EC 1.1.1.8, 1.1.1.94), encoded by 1423814_._6_._peg_._236 or 1423814_._6_._peg_._236.
- Glycerone-phosphate + Acyl-CoA ⇌ CoA + Acylglycerone phosphate in the cytosol. Acyl-CoA:glycerone-phosphate O-acyltransferase (EC 2.3.1.42), encoded by 1423814_._6_._peg_._627.
- H2O + Glycerophosphoethanolamine ⇌ H+ + Glycerol-3-phosphate + Aminoethanol in the cytosol. sn-Glycero-3-phosphoethanolamine glycerophosphohydrolase (EC 3.1.4.2, 3.1.4.46), encoded by 1423814_._6_._peg_._50.
- CTP + Glycerol-3-phosphate → PPi + CDPglycerol in the cytosol. CTP:sn-glycerol-3-phosphate cytidylyltransferase (EC 2.7.7.39), no gene assigned.
- Aminoethanol ⇌ NH3 + Acetaldehyde in the cytosol. ethanolamine ammonia-lyase (acetaldehyde-forming) (EC 4.3.1.7), encoded by 1423814_._6_._peg_._632.
- ATP + Choline ⇌ ADP + H+ + Phosphocholine in the cytosol. ATP:choline phosphotransferase (EC 2.7.1.32), encoded by 1423814_._6_._peg_._975.
- CTP + Phosphoethanolamine ⇌ PPi + CDPethanolamine in the cytosol. CTP:ethanolamine-phosphate cytidylyltransferase (EC 2.7.7.14), encoded by 1423814_._6_._peg_._1657.

Genes: 1423814_._6_._peg_._632, 1423814_._6_._peg_._236, 1423814_._6_._peg_._50, 1423814_._6_._peg_._1657, 1423814_._6_._peg_._975, 1423814_._6_._peg_._627